Path2Models BMID000000141529: Fatty acid biosynthesis
Organism: Desulfovibrio vulgaris (strain Hildenborough / ATCC 29579 / NCIMB 8303)
43 reactions and 13 genes.
The model assigns no subsystems; reactions are grouped by the KEGG pathway of their KEGG reaction, so a group may be only a fragment of its pathway. Arrows are two-way because the pipeline did not curate directions.

reaction | equation | compartment | EC | gene rule | PMID
R07765 | H(+) + NADH(2-) + (2E)-Octadecenoyl-[acp] ⇌ Octadecanoyl-[acyl-carrier protein] + NAD(+) | intracellular | 1.3.1.93 | DVU0794 | -
Hexadecanoyl-[acyl-carrier protein]:malonyl-CoA C-acyltransferase(decarboxylating, oxoacyl- and enoyl-reducing) | H(+) + NADH(2-) + trans-Hexadec-2-enoyl-[acp] ⇌ NAD(+) + palmitoyl-[acyl-carrier protein] | intracellular | 1.3.1.9, 2.3.1.86 | DVU0794 | -
R07762 | CO(2) + 3-Oxostearoyl-[acp] + holo-[acyl-carrier protein] ⇌ carboxyacetyl-[acyl-carrier protein] + palmitoyl-[acyl-carrier protein] | intracellular | 2.3.1.179, 2.3.1.199, 2.3.1.41 | DVU1204 or DVU2563 | -
Hexadecanoyl-[acyl-carrier protein:malonyl-CoA C-acyltransferase(decarboxylating, oxoacyl- and enoyl-reducing and thioester-hydrolysing) | H(+) + trans-Hexadec-2-enoyl-[acp] + NADPH ⇌ NADP(+) + palmitoyl-[acyl-carrier protein] | intracellular | 1.3.1.10, 2.3.1.85 | DVU0794 | -
R07763 | H(+) + 3-Oxostearoyl-[acp] + NADPH ⇌ 3-Hydroxyoctadecanoyl-[acp] + NADP(+) | intracellular | 1.1.1.100 | DVU1206 or DVU2561 or DVU3137 | -
R07764 | H2O + (2E)-Octadecenoyl-[acp] ⇌ 3-Hydroxyoctadecanoyl-[acp] | intracellular | 4.2.1.134 | DVU2368 or DVU2560 | -
(3R)-3-Hydroxypalmitoyl-[acyl-carrier-protein]:NADP+ oxidoreductase | H(+) + 3-oxopalmitoyl-[acyl-carrier protein] + NADPH ⇌ (3R)-3-Hydroxypalmitoyl-[acyl-carrier protein] + NADP(+) | intracellular | 1.1.1.100, 2.3.1.85, 2.3.1.86 | DVU1206 or DVU2561 or DVU3137 | -
(3R)-3-Hydroxypalmitoyl-[acyl-carrier-protein] hydro-lyase | H2O + trans-Hexadec-2-enoyl-[acp] ⇌ (3R)-3-Hydroxypalmitoyl-[acyl-carrier protein] | intracellular | 2.3.1.85, 2.3.1.86, 4.2.1.59, 4.2.1.61 | DVU2368 or DVU2560 | -
(3R)-3-Hydroxytetradecanoyl-[acyl-carrier-protein]:NADP+ oxidoreductase | H(+) + 3-Oxotetradecanoyl-[acp] + NADPH ⇌ (3R)-3-Hydroxytetradecanoyl-[acyl-carrier protein] + NADP(+) | intracellular | 1.1.1.100, 2.3.1.85, 2.3.1.86 | DVU1206 or DVU2561 or DVU3137 | -
(3R)-3-Hydroxypalmitoyl-[acyl-carrier-protein] hydro-lyase | H2O + trans-Tetradec-2-enoyl-[acp] ⇌ (3R)-3-Hydroxytetradecanoyl-[acyl-carrier protein] | intracellular | 2.3.1.85, 2.3.1.86, 4.2.1.59, 4.2.1.61 | DVU2368 or DVU2560 | -
(3R)-3-Hydroxydodecanoyl-[acyl-carrier-protein]:NADP+ oxidoreductase | H(+) + 3-Oxododecanoyl-[acp] + NADPH ⇌ (R)-3-Hydroxydodecanoyl-[acp] + NADP(+) | intracellular | 1.1.1.100, 2.3.1.85, 2.3.1.86 | DVU1206 or DVU2561 or DVU3137 | -
(3R)-3-Hydroxybutanoyl-[acyl-carrier-protein] hydro-lyase | H2O + trans-Dodec-2-enoyl-[acp] ⇌ (R)-3-Hydroxydodecanoyl-[acp] | intracellular | 2.3.1.85, 2.3.1.86, 4.2.1.58, 4.2.1.59, 4.2.1.60, 4.2.1.61 | DVU2368 or DVU2560 | -
(3R)-3-Hydroxydecanoyl-[acyl-carrier-protein]:NADP+ oxidoreductase | H(+) + 3-Oxodecanoyl-[acp] + NADPH ⇌ (3R)-3-Hydroxydecanoyl-[acyl-carrier protein] + NADP(+) | intracellular | 1.1.1.100, 2.3.1.85, 2.3.1.86 | DVU1206 or DVU2561 or DVU3137 | -
(3R)-3-Hydroxybutanoyl-[acyl-carrier-protein] hydro-lyase | H2O + trans-Dec-2-enoyl-[acp] ⇌ (3R)-3-Hydroxydecanoyl-[acyl-carrier protein] | intracellular | 2.3.1.85, 2.3.1.86, 4.2.1.58, 4.2.1.59, 4.2.1.60, 4.2.1.61 | DVU2368 or DVU2560 | -
(3R)-3-Hydroxyoctanoyl-[acyl-carrier-protein]:NADP+ oxidoreductase | H(+) + 3-Oxooctanoyl-[acp] + NADPH ⇌ (3R)-3-Hydroxyoctanoyl-[acyl-carrier protein] + NADP(+) | intracellular | 1.1.1.100, 2.3.1.85, 2.3.1.86 | DVU1206 or DVU2561 or DVU3137 | -
(3R)-3-Hydroxybutanoyl-[acyl-carrier-protein] hydro-lyase | H2O + trans-Oct-2-enoyl-[acp] ⇌ (3R)-3-Hydroxyoctanoyl-[acyl-carrier protein] | intracellular | 2.3.1.85, 2.3.1.86, 4.2.1.58, 4.2.1.59, 4.2.1.61 | DVU2368 or DVU2560 | -
(3R)-3-Hydroxyhexanoyl-[acyl-carrier-protein]:NADP+ oxidoreductase | H(+) + 3-Oxohexanoyl-[acp] + NADPH ⇌ (R)-3-Hydroxyhexanoyl-[acp] + NADP(+) | intracellular | 1.1.1.100, 2.3.1.85, 2.3.1.86 | DVU1206 or DVU2561 or DVU3137 | -
(3R)-3-Hydroxybutanoyl-[acyl-carrier-protein] hydro-lyase | H2O + trans-Hex-2-enoyl-[acp] ⇌ (R)-3-Hydroxyhexanoyl-[acp] | intracellular | 2.3.1.85, 2.3.1.86, 4.2.1.58, 4.2.1.59 | DVU2368 or DVU2560 | -
(3R)-3-Hydroxybutanoyl-[acyl-carrier protein]:NADP+ oxidoreductase | H(+) + acetoacetyl-[acyl-carrier protein] + NADPH ⇌ NADP(+) + (3R)-3-Hydroxybutanoyl-[acyl-carrier protein] | intracellular | 1.1.1.100, 2.3.1.85, 2.3.1.86 | DVU1206 or DVU2561 or DVU3137 | -
(3R)-3-Hydroxybutanoyl-[acyl-carrier-protein] hydro-lyase | H2O + But-2-enoyl-[acyl-carrier protein] ⇌ (3R)-3-Hydroxybutanoyl-[acyl-carrier protein] | intracellular | 4.2.1.58, 4.2.1.59 | DVU2368 or DVU2560 | -
Tetradecanoyl-[acyl-carrier protein]:malonyl-CoA C-acyltransferase(decarboxylating, oxoacyl- and enoyl-reducing and thioester-hydrolysing) | H(+) + trans-Tetradec-2-enoyl-[acp] + NADPH ⇌ NADP(+) + myristoyl-[acyl-carrier protein] | intracellular | 1.3.1.10, 2.3.1.85 | DVU0794 | -
Tetradecanoyl-[acyl-carrier protein]:malonyl-[acyl-carrier-protein] C-acyltransferase (decarboxylating) | CO(2) + 3-oxopalmitoyl-[acyl-carrier protein] + holo-[acyl-carrier protein] ⇌ carboxyacetyl-[acyl-carrier protein] + myristoyl-[acyl-carrier protein] | intracellular | 2.3.1.179, 2.3.1.180, 2.3.1.41, 2.3.1.85, 2.3.1.86 | DVU1204 or DVU2563 | -
Acyl-[acyl-carrier-protein]:malonyl-[acyl-carrier-protein] C-acyltransferase (decarboxylating) | acetyl-[acyl-carrier protein] + carboxyacetyl-[acyl-carrier protein] ⇌ acetoacetyl-[acyl-carrier protein] + CO(2) + holo-[acyl-carrier protein] | intracellular | 2.3.1.179, 2.3.1.180, 2.3.1.41, 2.3.1.85, 2.3.1.86 | DVU1207 or DVU2563 or DVU1204 | -
acetyl-CoA:[acyl-carrier-protein] S-acetyltransferase | CoA + acetyl-[acyl-carrier protein] ⇌ acetyl-CoA(4-) + holo-[acyl-carrier protein] | intracellular | 2.3.1.179, 2.3.1.180, 2.3.1.38, 2.3.1.41, 2.3.1.85, 2.3.1.86 | DVU1207 | -
dodecanoyl-[acyl-carrier-protein]:malonyl-[acyl-carrier-protein] C-acyltransferase (decarboxylating) | CO(2) + 3-Oxotetradecanoyl-[acp] + holo-[acyl-carrier protein] ⇌ carboxyacetyl-[acyl-carrier protein] + a dodecanoyl-[acp] | intracellular | 2.3.1.179, 2.3.1.180, 2.3.1.41, 2.3.1.85, 2.3.1.86 | DVU1204 or DVU2563 | -
Dodecanoyl-[acyl-carrier protein]:malonyl-CoA C-acyltransferase(decarboxylating, oxoacyl- and enoyl-reducing) | H(+) + NADH(2-) + trans-Dodec-2-enoyl-[acp] ⇌ a dodecanoyl-[acp] + NAD(+) | intracellular | 1.3.1.9, 2.3.1.86 | DVU0794 | -
Dodecanoyl-[acyl-carrier protein]: malonyl-CoA C-acyltransferase(decarboxylating, oxoacyl- and enoyl-reducing and thioester-hydrolysing) | H(+) + trans-Dodec-2-enoyl-[acp] + NADPH ⇌ NADP(+) + a dodecanoyl-[acp] | intracellular | 1.3.1.10, 2.3.1.85 | DVU0794 | -
Decanoyl-[acyl-carrier protein]:malonyl-CoA C-acyltransferase(decarboxylating, oxoacyl- and enoyl-reducing and thioester-hydrolysing) | H(+) + trans-Dec-2-enoyl-[acp] + NADPH ⇌ decanoyl-[acyl-carrier protein] + NADP(+) | intracellular | 1.3.1.10, 2.3.1.85 | DVU0794 | -
Decanoyl-[acyl-carrier protein]:malonyl-[acyl-carrier-protein] C-acyltransferase (decarboxylating) | CO(2) + 3-Oxododecanoyl-[acp] + holo-[acyl-carrier protein] ⇌ decanoyl-[acyl-carrier protein] + carboxyacetyl-[acyl-carrier protein] | intracellular | 2.3.1.179, 2.3.1.180, 2.3.1.41, 2.3.1.85, 2.3.1.86 | DVU1204 or DVU2563 | -
Decanoyl-[acyl-carrier protein]:malonyl-CoA C-acyltransferase(decarboxylating, oxoacyl- and enoyl-reducing) | H(+) + NADH(2-) + trans-Dec-2-enoyl-[acp] ⇌ decanoyl-[acyl-carrier protein] + NAD(+) | intracellular | 1.3.1.9, 2.3.1.86 | DVU0794 | -
Tetradecanoyl-[acyl-carrier protein]:malonyl-CoA C-acyltransferase(decarboxylating, oxoacyl- and enoyl-reducing) | H(+) + NADH(2-) + trans-Tetradec-2-enoyl-[acp] ⇌ myristoyl-[acyl-carrier protein] + NAD(+) | intracellular | 1.3.1.9, 2.3.1.86 | DVU0794 | -
Octanoyl-[acyl-carrier protein]:malonyl-CoA C-acyltransferase(decarboxylating, oxoacyl- and enoyl-reducing) | H(+) + NADH(2-) + trans-Oct-2-enoyl-[acp] ⇌ NAD(+) + octanoyl-[acyl-carrier protein] | intracellular | 1.3.1.9, 2.3.1.86 | DVU0794 | -
Hexanoyl-[acyl-carrier protein]:malonyl-CoA C-acyltransferase(decarboxylating, oxoacyl- and enoyl-reducing) | H(+) + NADH(2-) + trans-Hex-2-enoyl-[acp] ⇌ Hexanoyl-[acp] + NAD(+) | intracellular | 1.3.1.9, 2.3.1.86 | DVU0794 | -
hexanoyl-[acyl-carrier protein]:malonyl-[acyl-carrier-protein] C-acyltransferase (decarboxylating) | CO(2) + 3-Oxooctanoyl-[acp] + holo-[acyl-carrier protein] ⇌ carboxyacetyl-[acyl-carrier protein] + Hexanoyl-[acp] | intracellular | 2.3.1.179, 2.3.1.180, 2.3.1.41, 2.3.1.85, 2.3.1.86 | DVU1204 or DVU2563 | -
Hexanoyl-[acyl-carrier protein]:oxoacyl- and enoyl-reducing and thioester-hydrolysing) | H(+) + trans-Hex-2-enoyl-[acp] + NADPH ⇌ Hexanoyl-[acp] + NADP(+) | intracellular | 1.3.1.10, 2.3.1.85 | DVU0794 | -
Octanoyl-[acyl-carrier protein]:malonyl-CoA C-acyltransferase(decarboxylating, oxoacyl- and enoyl-reducing and thioester-hydrolysing) | H(+) + trans-Oct-2-enoyl-[acp] + NADPH ⇌ NADP(+) + octanoyl-[acyl-carrier protein] | intracellular | 1.3.1.10, 2.3.1.85 | DVU0794 | -
Butyryl-[acyl-carrier protein]:malonyl-CoA C-acyltransferase(decarboxylating, oxoacyl- and enoyl-reducing and thioester-hydrolysing) | H(+) + But-2-enoyl-[acyl-carrier protein] + NADPH ⇌ Butyryl-[acp] + NADP(+) | intracellular | 1.3.1.10 | DVU0794 | -
butyryl-[acyl-carrier protein]:malonyl-[acyl-carrier-protein] C-acyltransferase (decarboxylating) | CO(2) + 3-Oxohexanoyl-[acp] + holo-[acyl-carrier protein] ⇌ carboxyacetyl-[acyl-carrier protein] + Butyryl-[acp] | intracellular | 2.3.1.179, 2.3.1.180, 2.3.1.41, 2.3.1.85, 2.3.1.86 | DVU1204 or DVU2563 | -
Butyryl-[acyl-carrier protein]:malonyl-CoA C-acyltransferase(decarboxylating, oxoacyl- and enoyl-reducing) | H(+) + NADH(2-) + But-2-enoyl-[acyl-carrier protein] ⇌ Butyryl-[acp] + NAD(+) | intracellular | 1.3.1.9, 2.3.1.86 | DVU0794 | -
Octanoyl-[acyl-carrier protein]:malonyl-[acyl-carrier-protein] C-acyltransferase (decarboxylating) | CO(2) + 3-Oxodecanoyl-[acp] + holo-[acyl-carrier protein] ⇌ carboxyacetyl-[acyl-carrier protein] + octanoyl-[acyl-carrier protein] | intracellular | 2.3.1.179, 2.3.1.180, 2.3.1.41, 2.3.1.85, 2.3.1.86 | DVU1204 or DVU2563 | -
Malonyl-CoA:[acyl-carrier-protein] S-malonyltransferase | CoA + carboxyacetyl-[acyl-carrier protein] ⇌ malonyl-CoA(5-) + holo-[acyl-carrier protein] | intracellular | 2.3.1.0, 2.3.1.39, 2.3.1.85, 2.3.1.86 | DVU1249 | -
Acetyl-CoA:carbon-dioxide ligase (ADP-forming) | H(+) + malonyl-CoA(5-) + ADP + phosphate ⇌ acetyl-CoA(4-) + ATP + bicarbonate | intracellular | 6.4.1.2 | DVU2225 | -
Palmitate:CoA ligase (AMP-forming) | diphosphate(3-) + AMP + palmitoyl-CoA ⇌ palmitate + CoA + ATP | intracellular | 6.2.1.12, 6.2.1.3 | DVU1453 or DVU3119 | -

Genes: DVU0794, DVU2368, DVU2560, DVU1204, DVU2563, DVU1206, DVU2561, DVU3137, DVU1207, DVU1249, DVU1453, DVU3119, DVU2225